One subsystem of Path2Models BMID000000141732, a genome-scale metabolic model of Pasteurella multocida (strain HN06): 8 reactions and 9 genes.
The model assigns no subsystems; reactions are grouped by the KEGG pathway of their KEGG reaction, so a group may be only a fragment of its pathway. Arrows are two-way because the pipeline did not curate directions.

1. ATP:(R)-glycerate 3-phosphotransferase, EC 2.7.1.31
   H(+) + 3-phospho-D-glycerate + ADP ⇌ D-glycerate + ATP  (intracellular)
   Genes: PMCN06_2030
   KEGG R01514

2. ATP:glycerone phosphotransferase, EC 2.7.1.29
   H(+) + ADP + glycerone phosphate ⇌ ATP + glycerone  (intracellular)
   Genes: PMCN06_2210 or PMCN06_2211
   KEGG R01011

3. acyl-CoA:1-acyl-sn-glycerol-3-phosphate 2-O-acyltransferase, EC 2.3.1.51
   a 1,2-diacylglycerol-3-phosphate + CoA ⇌ 1-acyl-sn-glycerol 3-phosphate + acyl-CoA  (intracellular)
   Genes: PMCN06_1201
   KEGG R02241

4. acyl-CoA:sn-glycerol-3-phosphate 1-O-acyltransferase, EC 2.3.1.15
   CoA + 1-acyl-sn-glycerol 3-phosphate ⇌ acyl-CoA + sn-glycerol 3-phosphate(2-)  (intracellular)
   Genes: PMCN06_1458 or PMCN06_2162 or PMCN06_2281
   KEGG R00851

5. ATP:glycerol 3-phosphotransferase, EC 2.7.1.30
   H(+) + sn-glycerol 3-phosphate(2-) + ADP ⇌ ATP + alditol  (intracellular)
   Genes: PMCN06_1705
   KEGG R00847

6. sn-glycerol-3-phosphate phosphohydrolase, EC 3.1.3.21
   H2O + sn-glycerol 3-phosphate(2-) ⇌ alditol + phosphate  (intracellular)
   Genes: PMCN06_1705
   KEGG R00841

7. ATP:1,2-diacylglycerol 3-phosphotransferase, EC 2.7.1.107
   H(+) + a 1,2-diacylglycerol-3-phosphate + ADP ⇌ ATP + 1,2-diacyl-sn-glycerol  (intracellular)
   Genes: PMCN06_1508
   KEGG R02240

8. 1,2-diacyl-sn-glycerol 3-phosphate phosphohydrolase, EC 3.1.3.4, 3.1.3.81
   1,2-diacyl-sn-glycerol + phosphate ⇌ a 1,2-diacylglycerol-3-phosphate + H2O  (intracellular)
   Genes: PMCN06_1508
   KEGG R02239

Subsystem: Glycerolipid metabolism